A KEGG organism pathway
Organism: Rhodococcus sp. ZPP (Prokaryotes > Bacteria > Actinomycetota > Rhodococcus)
Projected from a reference pathway through KEGG orthologs, so not all of it need apply to this organism.
Only part of this genome's gene assignments is listed here.

Reaction sequence 1 (genes listed for only part of it)
Step 1: D-Fructose 6-phosphate <=> D-Mannose 6-phosphate. D-Mannose 6-phosphate <=> D-Fructose 6-phosphate (R00772, EC 5.3.1.8). Catalysed by mannose-6-phosphate isomerase: manA (HYG77_27925).
Step 2: D-Mannose 6-phosphate <=> D-Mannose 1-phosphate (R01818, EC 5.4.2.8). Catalysed by phosphomannomutase: HYG77_27915.
Step 3: D-Mannose 1-phosphate => GDP-mannose. Reaction R00885.

Further reactions
D-Fructose 1,6-bisphosphate => D-Fructose 6-phosphate. D-Fructose 1,6-bisphosphate + H2O <=> D-Fructose 6-phosphate + Orthophosphate (R00762, EC 3.1.3.11). Catalysed by fructose-1,6-bisphosphatase II: glpX (HYG77_24565), glpX (HYG77_31760).
D-Fructose 1,6-bisphosphate <=> D-Glyceraldehyde 3-phosphate. D-Fructose 1,6-bisphosphate <=> Glycerone phosphate + D-Glyceraldehyde 3-phosphate (R01068, EC 4.1.2.13). Catalysed by fructose-bisphosphate aldolase, class II: fbaA (HYG77_22980).
D-Fructose 1-phosphate <=> Glycerone phosphate + D-Glyceraldehyde (R02568, EC 4.1.2.13). Catalysed by fructose-bisphosphate aldolase, class II: fbaA.
D-Allose 6-phosphate <=> D-Allulose 6-phosphate (R09030, EC 5.3.1.6). Catalysed by ribose 5-phosphate isomerase B: HYG77_04540.

This pathway is Fructose and mannose metabolism - Rhodococcus sp. ZPP.
KEGG pathway rhzp00051
Class: Metabolism > Carbohydrate metabolism

Modules complete in this genome
GDP-Man biosynthesis, Fru-6P => GDP-Man (M01000)
